A KEGG organism pathway
Organism: Aeromonas hydrophila AH10 (Prokaryotes > Bacteria > other Gammaproteobacteria > Aeromonas)
Genes are placed on KEGG's reference pathway by orthology. The organism may not use every step.

[Reactions]
D-Glucose 1-phosphate => dTDP-glucose. dTTP + D-Glucose 1-phosphate <=> Diphosphate + dTDP-glucose (R02328, EC 2.7.7.24). Catalysed by glucose-1-phosphate thymidylyltransferase: VU14_07290.
dTDP-glucose => dTDP-4-oxo-6-deoxy-D-glucose. dTDP-glucose <=> dTDP-4-oxo-6-deoxy-D-glucose + H2O (R06513, EC 4.2.1.46). Catalysed by dTDP-glucose 4,6-dehydratase: VU14_07280.

This pathway is Acarbose and validamycin biosynthesis - Aeromonas hydrophila AH10.
KEGG pathway ahi00525
Class: Metabolism > Biosynthesis of other secondary metabolites
